Cardiolipin Biosynthesis CL(18:2(9Z,12Z)/16:1(9Z)/18:2(9Z,12Z)/20:5(5Z,8Z,11Z,14Z,17Z)) (PW300502)

Organism: Mus musculus
Category: Metabolic
Propagated by homology from PW218794

Reactions among these elements:
1. Dihydroxyacetone phosphate + NADH => Glycerol 3-phosphate + NAD; catalyst: Glycerol-3-phosphate dehydrogenase [NAD(+)], cytoplasmic (Gpd1)
2. Linoleoyl-CoA + Glycerol 3-phosphate => Coenzyme A + LysoPA(18:2(9Z,12Z)/0:0); catalyst: Glycerol-3-phosphate acyltransferase (Gpam), glycerol-3-phosphate acyltransferase
3. LysoPA(18:2(9Z,12Z)/0:0) + Palmitoleyl-CoA => PA(18:2(9Z,12Z)/16:1(9Z)) + Coenzyme A; catalyst: 1-Acyl-sn-glycerol-3-phosphate acyltransferase epsilon (Agpat5)
4. Cytidine triphosphate + PA(18:2(9Z,12Z)/16:1(9Z)) => Pyrophosphate + CDP-DG(18:2(9Z,12Z)/16:1(9Z)); catalyst: Phosphatidate cytidylyltransferase 2 (Cds2)
5. CDP-DG(18:2(9Z,12Z)/16:1(9Z)) + Glycerol 3-phosphate => PGP(18:2(9Z,12Z)/16:1(9Z)) + Cytidine monophosphate; catalyst: CDP-diacylglycerol--glycerol-3-phosphate 3-phosphatidyltransferase, mitochondrial (Pgs1)

Proteins:
Glycerol-3-phosphate dehydrogenase [NAD(+)], cytoplasmic (Gpd1, P13707); Glycerol-3-phosphate dehydrogenase [NAD(+)], cytoplasmic (Gpd1, Q5DTS5); 1-Acyl-sn-glycerol-3-phosphate acyltransferase epsilon (Agpat5, Q9D1E8); 1-acyl-sn-glycerol-3-phosphate acyltransferase epsilon (Agpat5, Q8CGN6); Phosphatidate cytidylyltransferase 2 (Cds2, Q99L43); Phosphatidate cytidylyltransferase 2 (Cds2, Q6NSU1); CDP-diacylglycerol--glycerol-3-phosphate 3-phosphatidyltransferase, mitochondrial (Pgs1, Q8BHF7); CDP-diacylglycerol--glycerol-3-phosphate 3-phosphatidyltransferase, mitochondrial (Pgs1, Q8R4R7); Phosphatidylglycerophosphatase and protein-tyrosine phosphatase 1 (Ptpmt1, Q66GT5); Phosphatidylglycerophosphatase and protein-tyrosine phosphatase 1 (Ptpmt1, Q9D622); Glycerol-3-phosphate acyltransferase; Cardiolipin synthase

Genes in the diagram:
Gpam, Crls1

Metabolites:
CDP-DG(18:2(9Z,12Z)/16:1(9Z)); CDP-DG(18:2(9Z,12Z)/20:5(5Z,8Z,11Z,14Z,17Z)); Coenzyme A; Cytidine monophosphate; Cytidine triphosphate; Dihydroxyacetone phosphate; Glycerol 3-phosphate; Hydrogen Ion; Linoleoyl-CoA; LysoPA(18:2(9Z,12Z)/0:0); NAD; NADH; PA(18:2(9Z,12Z)/16:1(9Z)); Palmitoleyl-CoA; PG(16:0/16:0); PGP(18:2(9Z,12Z)/16:1(9Z)); Phosphate; Pyrophosphate; Water

Summary:
Cardiolipin (CL) is an important component of the inner mitochondrial membrane where it constitutes about 20% of the total lipid composition. It is essential for the optimal function of numerous enzymes that are involved in mitochondrial energy metabolism (Wikipedia). Cardiolipin biosynthesis occurs mainly in the mitochondria, but there also exists an alternative synthesis route for CDP-diacylglycerol that takes place in the endoplasmic reticulum. This second route may supplement this pathway. All membrane-localized enzymes are coloured dark green in the image. First, dihydroxyacetone phosphate (or glycerone phosphate) from glycolysis is used by the cytosolic enzyme glycerol-3-phosphate dehydrogenase [NAD(+)] to synthesize sn-glycerol 3-phosphate. Second, the mitochondrial outer membrane enzyme glycerol-3-phosphate acyltransferase esterifies an acyl-group to the sn-1 position of sn-glycerol 3-phosphate to form 1-acyl-sn-glycerol 3-phosphate (lysophosphatidic acid or LPA). Third, the enzyme 1-acyl-sn-glycerol-3-phosphate acyltransferase converts LPA into phosphatidic acid (PA or 1,2-diacyl-sn-glycerol 3-phosphate) by esterifying an acyl-group to the sn-2 position of the glycerol backbone. PA is then transferred to the inner mitochondrial membrane to continue cardiolipin synthesis. Fourth, magnesium-dependent phosphatidate cytidylyltransferase catalyzes the conversion of PA into CDP-diacylglycerol. Fifth, CDP-diacylglycerol--glycerol-3-phosphate 3-phosphatidyltransferase synthesizes phosphatidylglycerophosphate (PGP). Sixth, phosphatidylglycerophosphatase and protein-tyrosine phosphatase dephosphorylates PGP to form phosphatidylglycerol (PG). Last, cardiolipin synthase catalyzes the synthesis of cardiolipin by transferring a phosphatidyl group from a second CDP-diacylglycerol to PG. It requires a divalent metal cation cofactor.